# Cardiolipin Biosynthesis CL(i-13:0/i-17:0/i-14:0/i-16:0) (SMP0058660, PW059585)

Organism: Homo sapiens
Category: Disease

## Description
Cardiolipin (CL) is an important component of the inner mitochondrial membrane where it constitutes about 20% of the total lipid composition. It is essential for the optimal function of numerous enzymes that are involved in mitochondrial energy metabolism. (Wikipedia) Cardiolipin biosynthesis occurs mainly in the mitochondria, but there also exists an alternative synthesis route for CDP-diacylglycerol that takes place in the endoplasmic reticulum. This second route may supplement this pathway. All membrane-localized enzymes are coloured dark green in the image. First, dihydroxyacetone phosphate (or glycerone phosphate) from glycolysis is used by the cytosolic enzyme glycerol-3-phosphate dehydrogenase [NAD(+)] to synthesize sn-glycerol 3-phosphate. Second, the mitochondrial outer membrane enzyme glycerol-3-phosphate acyltransferase esterifies an acyl-group to the sn-1 position of sn-glycerol 3-phosphate to form 1-acyl-sn-glycerol 3-phosphate (lysophosphatidic acid or LPA). Third, the enzyme 1-acyl-sn-glycerol-3-phosphate acyltransferase converts LPA into phosphatidic acid (PA or 1,2-diacyl-sn-glycerol 3-phosphate) by esterifying an acyl-group to the sn-2 position of the glycerol backbone. PA is then transferred to the inner mitochondrial membrane to continue cardiolipin synthesis. Fourth, magnesium-dependent phosphatidate cytidylyltransferase catalyzes the conversion of PA into CDP-diacylglycerol. Fifth, CDP-diacylglycerol--glycerol-3-phosphate 3-phosphatidyltransferase synthesizes phosphatidylglycerophosphate (PGP). Sixth, phosphatidylglycerophosphatase and protein-tyrosine phosphatase dephosphorylates PGP to form phosphatidylglycerol (PG). Last, cardiolipin synthase catalyzes the synthesis of cardiolipin by transferring a phosphatidyl group from a second CDP-diacylglycerol to PG. It requires a divalent metal cation cofactor. Newly synthesized cardiolipins undergo remodeling, a process carried out by the enzyme tafazzin. A mutated tafazzin gene disrupts this post-synthetic remodeling and causes Barth syndrome (BTHS), an X-linked human disease (PMID: 16973164). BTHS patients seem to lack acyl specificity and consequently, many potential cardiolipin species can exist (PMID: 16226238).

## Reactions
1. NADH + Dihydroxyacetone phosphate + Hydrogen Ion => NAD + Glycerol 3-phosphate; catalysed by Glycerol-3-phosphate dehydrogenase [NAD(+)], cytoplasmic (GPD1)
2. Isotridecanoyl-CoA + Glycerol 3-phosphate => Coenzyme A + LPA(i-13:0/0:0); catalysed by Glycerol-3-phosphate acyltransferase 1, mitochondrial (GPAM)
3. LPA(i-13:0/0:0) + Isoheptadecanoyl-CoA => Coenzyme A + PA(i-13:0/i-17:0); catalysed by 1-acyl-sn-glycerol-3-phosphate acyltransferase epsilon (AGPAT5)
4. Cytidine triphosphate + PA(i-13:0/i-17:0) => CDP-DG(i-13:0/i-17:0) + Pyrophosphate; catalysed by Phosphatidate cytidylyltransferase 2 (CDS2); EC 2.7.7.41
5. CDP-DG(i-13:0/i-17:0) + Glycerol 3-phosphate => Cytidine monophosphate + PGP(i-13:0/i-17:0); catalysed by CDP-diacylglycerol--glycerol-3-phosphate 3-phosphatidyltransferase, mitochondrial (PGS1); EC 2.7.8.5
6. Water + PGP(i-13:0/i-17:0) => PG(i-13:0/i-17:0) + Phosphate; catalysed by Phosphatidylglycerophosphatase and protein-tyrosine phosphatase 1 (PTPMT1)
7. CDP-DG(i-14:0/i-16:0) + PG(i-13:0/i-17:0) => Cytidine monophosphate + CL(i-13:0/i-17:0/i-14:0/i-16:0); catalysed by Cardiolipin synthase (CRLS1)

## Linked pathways
Glycolysis via Dihydroxyacetone phosphate

## Proteins
Phosphatidate cytidylyltransferase 2 (CDS2, O95674); Cardiolipin synthase (CRLS1, Q9UJA2); CDP-diacylglycerol--glycerol-3-phosphate 3-phosphatidyltransferase, mitochondrial (PGS1, Q32NB8); Glycerol-3-phosphate acyltransferase 1, mitochondrial (GPAM, Q9HCL2); Glycerol-3-phosphate dehydrogenase [NAD(+)], cytoplasmic (GPD1, P21695); Phosphatidylglycerophosphatase and protein-tyrosine phosphatase 1 (PTPMT1, Q8WUK0); 1-acyl-sn-glycerol-3-phosphate acyltransferase epsilon (AGPAT5, Q9NUQ2)

## Metabolites
CDP-DG(i-13:0/i-17:0); CDP-DG(i-14:0/i-16:0); CL(i-13:0/i-17:0/i-14:0/i-16:0); Coenzyme A; Cytidine monophosphate; Cytidine triphosphate; Dihydroxyacetone phosphate; Glycerol 3-phosphate; Hydrogen Ion; Isoheptadecanoyl-CoA; Isotridecanoyl-CoA; LPA(i-13:0/0:0); NAD; NADH; PA(i-13:0/i-17:0); PG(i-13:0/i-17:0); PGP(i-13:0/i-17:0); Phosphate; Pyrophosphate; Water

## References
PMID 16678169, PMID 21173190, PMID 22409430, PMID 18238778, PMID 16460752, PMID 24549054, PMID 7772607, PMID 14702039, PMID 17974005